Gut microbiome atlas model msp_0621: Reactions with no subsystem (part 3 of 3)
Organism: Intestinibacter bartlettii (metagenomic species pangenome msp_0621)
457 reactions.

303. (3R)-3-Hydroxyacyl-CoA hydro-lyase, EC 4.2.1.17
   (R)-3-Hydroxyacyl-CoA <-> H2O + cis-2,3-Dehydroacyl-CoA  (cytosol)

304. ADP-D-ribosyl-[dinitrogen reductase] ADPribosylhydrolase, EC 3.2.2.24
   H2O + ADP-D-ribosyl-[dinitrogen reductase] <-> ADP-D-ribose + [Dinitrogen reductase]  (cytosol)

305. Diphthine:ammonia ligase (ADP-forming), EC 6.3.2.22
   ATP + NH3 + Diphthine -> ADP + Phosphate + H+ + Diphthamide  (cytosol)

306. tRNA-guanine:queuine tRNA-ribosyltransferase, EC 2.4.2.29
   Base Q + tRNA guanine -> H+ + Guanine + tRNA queuine  (cytosol)

307. Monoamide of a dicarboxylic acid amidohydrolase, EC 3.5.1.3
   H2O + Monoamide of a dicarboxylic acid -> NH3 + Dicarboxylate  (cytosol)

308. Monocarboxylic acid amide amidohydrolase, EC 3.5.1.4
   H2O + Monocarboxylic acid amide -> NH3 + Carboxylic acid  (cytosol)

309. S-(2-Hydroxyacyl)glutathione hydrolase, EC 3.1.2.6
   H2O + S-(2-Hydroxyacyl)glutathione -> GSH + 2-Hydroxy carboxylate  (cytosol)

310. arsenate reductase, EC 1.20.4.1
   2 GSH + 2 H+ + Arsenate <-> H2O + Oxidized glutathione + Arsenite  (cytosol)

311. (5-Glutamyl)-peptide:amino-acid 5-glutamyltransferase, EC 2.3.2.2
   H+ + Amino acid + (5-L-Glutamyl)-peptide <-> Peptide + 5-L-Glutamyl amino acid  (cytosol)

312. (5-Glutamyl)-peptide:amino-acid 5-glutamyltransferase, EC 2.3.2.2
   H+ + Se-Methylselenocysteine + (5-L-Glutamyl)-peptide <-> 5-L-Glutamyl-Se-methylselenocysteine + Peptide  (cytosol)

313. S-Adenosyl-L-methionine:protein-L-isoaspartate O-methyltransferase, EC 2.1.1.77
   S-Adenosyl-L-methionine + Protein L-isoaspartate -> S-Adenosyl-homocysteine + Protein L-isoaspartate methyl ester  (cytosol)

314. Aminoacyl-tRNA aminoacylhydrolase, EC 3.1.1.29
   H2O + N-Substituted aminoacyl-tRNA -> H+ + tRNA + N-Substituted amino acid  (cytosol)

315. 2'-Deoxyribonucleoside diphosphate:oxidized-thioredoxin, EC 1.17.4.1
   trdrd + Ribonucleoside diphosphate -> H2O + 2'-Deoxyribonucleoside diphosphate + trdox  (cytosol)

316. 2'-Deoxyribonucleoside triphosphate:oxydized-thioredoxin, EC 1.17.4.2
   Ribonucleoside triphosphate + trdrd -> H2O + 2'-Deoxyribonucleoside triphosphate + trdox  (cytosol)

317. Digalactosyl-diacylglycerol galactohydrolase, EC 3.2.1.22
   H2O + DGDG -> Galactose + MGDG  (cytosol)

318. Phosphatidylcholine:retinol-(cellular-retinol-binding-protein), EC 2.3.1.135
   Lecithin + Retinol-(cellular-retinol-binding-protein) <-> 3-Lysolecithin + Retinyl-ester-(cellular-retinol-binding-protein)  (cytosol)

319. 2-Acyl-sn-glycero-3-phosphocholine acylhydrolase, EC 3.1.1.5
   H2O + 3-Lysolecithin -> Carboxylic acid + H+ + Glycerophosphocholine  (cytosol)

320. D-Galactosyl-N-acetyl-D-galactosaminyl-(N-acetylneuraminyl)-D-, EC 3.2.1.23
   H2O + GM1 -> Galactose + GM2  (cytosol)

321. rxn06889, EC 1.1.1.1
   cis-3-Chloro-2-propene-1-ol -> 2 H+ + cis-3-Chloroallyl aldehyde  (cytosol)

322. Formyl-L-methionyl peptide amidohydrolase, EC 3.5.1.88
   H2O + Formyl-L-methionyl peptide <-> Formate + H+ + Methionyl peptide  (cytosol)

323. rubredoxin:superoxide oxidoreductase, EC 1.15.1.2
   2 H+ + O2- + Reduced rubredoxin <-> H2O2 + Oxidized rubredoxin  (cytosol)

324. rxn07056, EC 3.5.1.1, 3.5.1.2, 3.5.1.3, 3.5.1.4, 3.5.1.5, 3.5.1.6, 3.5.1.12, 3.5.1.19, 3.5.1.20, 3.5.1.29, 3.5.1.30, 3.5.1.35, 3.5.1.38, 3.5.1.42, 3.5.1.43, 3.5.1.44
   H2O + Amide -> NH3 + Carboxylic acid  (cytosol)

325. 3-oxoacyl-[acyl-carrier-protein] reductase (n-C12:1), EC 1.1.1.100
   NADPH + H+ + 3-oxo-cis-dodec-5-enoyl-[acyl-carrier protein] -> NADP + (R)-3-hydroxy-cis-dodec-5-enoyl-[acyl-carrier protein]  (cytosol)

326. 3-oxoacyl-[acyl-carrier-protein] reductase (n-C14:1), EC 1.1.1.100
   NADPH + H+ + 3-oxo-cis-myristol-7-eoyl-[acyl-carrier protein] -> NADP + (R)-3-hydroxy-cis-myristol-7-eoyl-[acyl-carrier protein]  (cytosol)

327. 3-oxoacyl-[acyl-carrier-protein] reductase (n-C16:1), EC 1.1.1.100
   NADPH + H+ + 3-oxo-cis-palm-9-eoyl-[acyl-carrier protein] -> NADP + (R)-3-hydroxy-cis-palm-9-eoyl-[acyl-carrier protein]  (cytosol)

328. 3-oxoacyl-[acyl-carrier-protein] reductase (n-C18:0), EC 1.1.1.100
   NADPH + H+ + 3-Oxooctadecanoyl-[acyl-carrier protein] -> NADP + R-3-Hydroxyoctadecanoyl-acyl-carrierprotein-  (cytosol)

329. 3-oxoacyl-[acyl-carrier-protein] reductase (n-C18:1), EC 1.1.1.100
   NADPH + H+ + 3-oxo-cis-vacc-11-enoyl-[acyl-carrier protein] -> NADP + (R)-3-hydroxy-cis-vacc-11-enoyl-[acyl-carrier protein]  (cytosol)

330. 3-oxoacyl-[acyl-carrier-protein] reductase (n-C4:0), EC 1.1.1.100
   NADPH + H+ + Acetoacetyl-ACP -> NADP + (R)-3-Hydroxyacyl-[acyl-carrier protein]  (cytosol)

331. 4-amino-2-methyl-5-phosphomethylpyrimidine synthetase
   H2O + NAD + AIR -> NADH + 2 Formate + 4 H+ + 4-Amino-5-phosphomethyl-2-methylpyrimidine  (cytosol)

332. Biotin synthase, EC 2.8.1.6
   S-Adenosyl-L-methionine + S + Dethiobiotin -> L-Methionine + H+ + BIOT + 5'-Deoxyadenosine  (cytosol)

333. enoyl-[acyl-carrier-protein] reductase (NADH) (n-C12:1), EC 1.3.1.9
   NADH + H+ + trans-3-cis-5-dodecenoyl-[acyl-carrier protein] -> NAD + cis-dodec-5-enoyl-[acyl-carrier protein]  (cytosol)

334. enoyl-[acyl-carrier-protein] reductase (NADPH) (n-C12:1), EC 1.3.1.10
   NADPH + H+ + trans-3-cis-5-dodecenoyl-[acyl-carrier protein] -> NADP + cis-dodec-5-enoyl-[acyl-carrier protein]  (cytosol)

335. enoyl-[acyl-carrier-protein] reductase (NADH) (n-C14:1), EC 1.3.1.9
   NADH + H+ + trans-3-cis-7-myristoleoyl-[acyl-carrier protein] -> NAD + Tetradecenoyl-ACP  (cytosol)

336. enoyl-[acyl-carrier-protein] reductase (NADPH) (n-C14:1), EC 1.3.1.10
   NADPH + H+ + trans-3-cis-7-myristoleoyl-[acyl-carrier protein] -> NADP + Tetradecenoyl-ACP  (cytosol)

337. enoyl-[acyl-carrier-protein] reductase (NADH) (n-C16:1), EC 1.3.1.9
   NADH + H+ + trans-3-cis-9-palmitoleoyl-[acyl-carrier protein] -> NAD + Hexadecenoyl-ACP  (cytosol)

338. enoyl-[acyl-carrier-protein] reductase (NADPH) (n-C16:1), EC 1.3.1.10
   NADPH + H+ + trans-3-cis-9-palmitoleoyl-[acyl-carrier protein] -> NADP + Hexadecenoyl-ACP  (cytosol)

339. enoyl-[acyl-carrier-protein] reductase (NADH) (n-C18:0), EC 1.3.1.9
   NADH + H+ + trans-octadec-2-enoyl-[acyl-carrier protein] -> NAD + Octadecanoyl-ACP  (cytosol)

340. enoyl-[acyl-carrier-protein] reductase (NADPH) (n-C18:0), EC 1.3.1.10
   NADPH + H+ + trans-octadec-2-enoyl-[acyl-carrier protein] -> NADP + Octadecanoyl-ACP  (cytosol)

341. enoyl-[acyl-carrier-protein] reductase (NADH) (n-C18:1), EC 1.3.1.9
   NADH + H+ + trans-3-cis-11-vacceoyl-[acyl-carrier protein] -> NAD + Octadecenoyl-ACP  (cytosol)

342. enoyl-[acyl-carrier-protein] reductase (NADPH) (n-C18:1), EC 1.3.1.10
   NADPH + H+ + trans-3-cis-11-vacceoyl-[acyl-carrier protein] -> NADP + Octadecenoyl-ACP  (cytosol)

343. 3-hydroxyacyl-CoA dehydratase (3-hydroxyoctadecanoyl-CoA), EC 4.2.1.17
   H2O + (2E)-Octadecenoyl-CoA -> (S)-3-Hydroxyoctadecanoyl-CoA  (cytosol)

344. Glycerophosphodiester phosphodiesterase (Glycerophosphoserine), EC 3.1.4.46
   H2O + Glycerophosphoserine -> L-Serine + Glycerol-3-phosphate  (cytosol)

345. Phosphatidylserine syntase (Ecoli), EC 2.7.8.8
   L-Serine + CDP-diacylglycerol -> CMP + phosphatidylserine (Ecoli)  (cytosol)

346. Phosphatidylserine decarboxylase (Ecoli), EC 4.1.1.65
   H+ + phosphatidylserine (Ecoli) -> CO2 + Phosphatidylethanolamine (Ecoli)  (cytosol)

347. Lysophospholipase L1 (2-acylglycerophosphoethanolamine, n-C12:0) (periplasm), EC 3.1.1.5
   H2O + 1-Acyl-sn-glycero-3-phosphoethanolamine dodecanoyl -> H+ + Glycerophosphoethanolamine + ddca  (cytosol)

348. Lysophospholipase L1 (2-acylglycerophosphoethanolamine, n-C14:0) (periplasm), EC 3.1.1.5
   H2O + 1-Acyl-sn-glycero-3-phosphoethanolamine tetradecanoyl -> H+ + Glycerophosphoethanolamine + Myristic acid  (cytosol)

349. Lysophospholipase L1 (2-acylglycerophosphoethanolamine, n-C14:1) (periplasm), EC 3.1.1.5
   H2O + 1-Acyl-sn-glycero-3-phosphoethanolamine tetradec-7-enoyl -> H+ + Glycerophosphoethanolamine + tetradecenoate  (cytosol)

350. Lysophospholipase L1 (2-acylglycerophosphoethanolamine, n-C16:0) (periplasm), EC 3.1.1.5
   H2O + 1-Acyl-sn-glycero-3-phosphoethanolamine hexadecanoyl -> H+ + Palmitate + Glycerophosphoethanolamine  (cytosol)

351. Lysophospholipase L1 (2-acylglycerophosphoethanolamine, n-C16:1) (periplasm), EC 3.1.1.5
   H2O + 1-Acyl-sn-glycero-3-phosphoethanolamine hexadec-9-enoyl -> H+ + Glycerophosphoethanolamine + hexadecenoate  (cytosol)

352. Lysophospholipase L1 (2-acylglycerophosphoethanolamine, n-C18:0) (periplasm), EC 3.1.1.5
   H2O + H+ + L-2-Lysophosphatidylethanolamine -> Glycerophosphoethanolamine + ocdca  (cytosol)

353. Lysophospholipase L1 (2-acylglycerophosphoethanolamine, n-C18:1) (periplasm), EC 3.1.1.5
   H2O + L-2-Lysophosphatidylethanolamine -> H+ + Glycerophosphoethanolamine + octadecenoate  (cytosol)

354. Lysophospholipase L1 (2-acylglycerophosphoglycerol, n-C12:0) (periplasm), EC 3.1.1.5
   H2O + 1-Acyl-sn-glycero-3-phosphoglycerol dodecanoyl -> H+ + ddca + Glycerophosphoglycerol  (cytosol)

355. Glycerophosphodiester phosphodiesterase (Glycerophosphoglycerol), EC 3.1.4.46
   H2O + Glycerophosphoglycerol -> Glycerol-3-phosphate + Glycerol  (cytosol)

356. Lysophospholipase L1 (2-acylglycerophosphoglycerol, n-C14:0) (periplasm), EC 3.1.1.5
   H2O + 1-Acyl-sn-glycero-3-phosphoglycerol tetradecanoyl -> H+ + Glycerophosphoglycerol + Myristic acid  (cytosol)

357. Lysophospholipase L1 (2-acylglycerophosphoglycerol, n-C14:1) (periplasm), EC 3.1.1.5
   H2O + 1-Acyl-sn-glycero-3-phosphoglycerol tetradec-7-enoyl -> H+ + Glycerophosphoglycerol + tetradecenoate  (cytosol)

358. Lysophospholipase L1 (2-acylglycerophosphoglycerol, n-C16:0) (periplasm), EC 3.1.1.5
   H2O + 1-Acyl-sn-glycero-3-phosphoglycerol hexadecanoyl -> H+ + Palmitate + Glycerophosphoglycerol  (cytosol)

359. Lysophospholipase L1 (2-acylglycerophosphoglycerol, n-C16:1) (periplasm), EC 3.1.1.5
   H2O + 1-Acyl-sn-glycero-3-phosphoglycerol hexadec-9-enoyl -> H+ + Glycerophosphoglycerol + hexadecenoate  (cytosol)

360. Lysophospholipase L1 (2-acylglycerophosphoglycerol, n-C18:0) (periplasm), EC 3.1.1.5
   H2O + 1-Acyl-sn-glycero-3-phosphoglycerol octadecanoyl -> H+ + ocdca + Glycerophosphoglycerol  (cytosol)

361. Lysophospholipase L1 (2-acylglycerophosphoglycerol, n-C18:1) (periplasm), EC 3.1.1.5
   H2O + 1-Acyl-sn-glycero-3-phosphoglycerol octadec-11-enoyl -> H+ + Glycerophosphoglycerol + octadecenoate  (cytosol)

362. Lysophospholipase L2 (2-acylglycerophosphotidate, n-C12:0), EC 3.1.1.5
   H2O + 2-dodecanoyl-sn-glycerol 3-phosphate -> H+ + Glycerol-3-phosphate + ddca  (cytosol)

363. Lysophospholipase L2 (2-acylglycerophosphotidate, n-C14:0), EC 3.1.1.5
   H2O + 2-tetradecanoyl-sn-glycerol 3-phosphate -> H+ + Glycerol-3-phosphate + Myristic acid  (cytosol)

364. Lysophospholipase L2 (2-acylglycerophosphotidate, n-C14:1), EC 3.1.1.5
   H2O + 2-tetradec-7-enoyl-sn-glycerol 3-phosphate -> H+ + Glycerol-3-phosphate + tetradecenoate  (cytosol)

365. Lysophospholipase L2 (2-acylglycerophosphotidate, n-C16:0), EC 3.1.1.5
   H2O + 2-hexadecanoyl-sn-glycerol 3-phosphate -> H+ + Glycerol-3-phosphate + Palmitate  (cytosol)

366. Lysophospholipase L2 (2-acylglycerophosphotidate, n-C16:1), EC 3.1.1.5
   H2O + 2-hexadec-9-enoyl-sn-glycerol 3-phosphate -> H+ + Glycerol-3-phosphate + hexadecenoate  (cytosol)

367. Lysophospholipase L2 (2-acylglycerophosphotidate, n-C18:0), EC 3.1.1.5
   H2O + 2-octadecanoyl-sn-glycerol 3-phosphate -> H+ + Glycerol-3-phosphate + ocdca  (cytosol)

368. Lysophospholipase L2 (2-acylglycerophosphotidate, n-C18:1), EC 3.1.1.5
   H2O + 2-octadec-11-enoyl-sn-glycerol 3-phosphate -> H+ + Glycerol-3-phosphate + octadecenoate  (cytosol)

369. Lysophospholipase L2 (2-acylglycerophosphoethanolamine, n-C12:0), EC 3.1.1.5
   H2O + 2-Acyl-sn-glycero-3-phosphoethanolamine dodecanoyl -> H+ + Glycerophosphoethanolamine + ddca  (cytosol)

370. Lysophospholipase L2 (2-acylglycerophosphoethanolamine, n-C14:0), EC 3.1.1.5
   H2O + 2-Acyl-sn-glycero-3-phosphoethanolamine tetradecanoyl -> H+ + Glycerophosphoethanolamine + Myristic acid  (cytosol)

371. Lysophospholipase L2 (2-acylglycerophosphoethanolamine, n-C14:1), EC 3.1.1.5
   H2O + 2-Acyl-sn-glycero-3-phosphoethanolamine tetradec-7-enoyl -> H+ + Glycerophosphoethanolamine + tetradecenoate  (cytosol)

372. Lysophospholipase L2 (2-acylglycerophosphoethanolamine, n-C16:0), EC 3.1.1.5
   H2O + 2-Acyl-sn-glycero-3-phosphoethanolamine (n-C16:0) -> H+ + Palmitate + Glycerophosphoethanolamine  (cytosol)

373. Lysophospholipase L2 (2-acylglycerophosphoethanolamine, n-C16:1), EC 3.1.1.5
   H2O + 2-Acyl-sn-glycero-3-phosphoethanolamine hexadec-9-enoyl -> H+ + Glycerophosphoethanolamine + hexadecenoate  (cytosol)

374. Lysophospholipase L2 (2-acylglycerophosphoethanolamine, n-C18:0), EC 3.1.1.5
   H2O + 2-Acyl-sn-glycero-3-phosphoethanolamine (n-C18:0) -> H+ + Glycerophosphoethanolamine + ocdca  (cytosol)

375. Lysophospholipase L2 (2-acylglycerophosphoethanolamine, n-C18:1), EC 3.1.1.5
   H2O + 2-Acyl-sn-glycero-3-phosphoethanolamine octadec-11-enoyl -> H+ + Glycerophosphoethanolamine + octadecenoate  (cytosol)

376. Lysophospholipase L2 (2-acylglycerophosphoglycerol, n-C12:0), EC 3.1.1.5
   H2O + 2-Acyl-sn-glycero-3-phosphoglycerol dodecanoyl -> H+ + ddca + Glycerophosphoglycerol  (cytosol)

377. Lysophospholipase L2 (2-acylglycerophosphoglycerol, n-C14:0), EC 3.1.1.5
   H2O + 2-Acyl-sn-glycero-3-phosphoglycerol tetradecanoyl -> H+ + Glycerophosphoglycerol + Myristic acid  (cytosol)

378. Lysophospholipase L2 (2-acylglycerophosphoglycerol, n-C14:1), EC 3.1.1.5
   H2O + 2-Acyl-sn-glycero-3-phosphoglycerol tetradec-7-enoyl -> H+ + Glycerophosphoglycerol + tetradecenoate  (cytosol)

379. Lysophospholipase L2 (2-acylglycerophosphoglycerol, n-C16:0), EC 3.1.1.5
   H2O + 2-Acyl-sn-glycero-3-phosphoglycerol hexadecanoyl -> H+ + Palmitate + Glycerophosphoglycerol  (cytosol)

380. Lysophospholipase L2 (2-acylglycerophosphoglycerol, n-C16:1), EC 3.1.1.5
   H2O + 2-Acyl-sn-glycero-3-phosphoglycerol hexadec-9-enoyl -> H+ + Glycerophosphoglycerol + hexadecenoate  (cytosol)

381. Lysophospholipase L2 (2-acylglycerophosphoglycerol, n-C18:0), EC 3.1.1.5
   H2O + 2-Acyl-sn-glycero-3-phosphoglycerol octadecanoyl -> H+ + ocdca + Glycerophosphoglycerol  (cytosol)

382. Lysophospholipase L2 (2-acylglycerophosphoglycerol, n-C18:1), EC 3.1.1.5
   H2O + 2-Acyl-sn-glycero-3-phosphoglycerol octadec-11-enoyl -> H+ + Glycerophosphoglycerol + octadecenoate  (cytosol)

383. Lysyl-tRNA synthetase, EC 6.1.1.6
   ATP + L-Lysine + H+ + tRNA(Lys) -> PPi + AMP + L-Lysine-tRNA (Lys)  (cytosol)

384. murein L,D-carboxypeptidase (murein5px4p) (periplasm), EC 3.4.17.13
   H2O + two disacharide linked murein units, pentapeptide crosslinked tetrapeptide (A2pm->D-ala) (middle of chain) <-> Ala-Ala + two disacharide linked murein units, tripeptide crosslinked tetrapeptide (A2pm->D-ala) (middle of chain)  (cytosol)

385. murein L,D-carboxypeptidase (murein5p5p) (periplasm), EC 3.4.17.13
   H2O + two linked disacharide pentapeptide murein units (uncrosslinked, middle of chain) <-> Ala-Ala + two linked disacharide pentapeptide and tripeptide murein units (uncrosslinked, middle of chain)  (cytosol)

386. murein L,D-carboxypeptidase (murein5px3p) (periplasm), EC 3.4.17.13
   H2O + two disacharide linked murein units, pentapeptide corsslinked tripeptide (A2pm->A2pm) (middle of chain) <-> Ala-Ala + two disacharide linked murein units, tripeptide crosslinked tripeptide (A2pm->A2pm) (middle of chain)  (cytosol)

387. 5'-nucleotidase (dIMP), EC 3.1.3.5
   H2O + dIMP -> Phosphate + H+ + Deoxyinosine  (cytosol)

388. phosphoadenylyl-sulfate reductase (glutaredoxin), EC 1.8.4.8
   3-phosphoadenylylsulfate + glutaredoxin (reduced) -> Adenosine 3-5-bisphosphate + Sulfite + glutaredoxin (oxidized)  (cytosol)

389. Adenosine 3',5'-bisphosphate 3'(2')-phosphohydrolase, EC 3.1.3.7
   H2O + Adenosine 3-5-bisphosphate -> Phosphate + AMP + H+  (cytosol)

390. polyphosphate kinase, EC 2.7.4.1
   ATP + Phosphate + H+ <-> ADP + PPi  (cytosol)

391. UDP-N-acetyl-D-glucosamine pyrophosphohydrolase (periplasm), EC 3.6.1.45
   H2O + UDP-N-acetylglucosamine -> UMP + N-Acetyl-D-glucosamine1-phosphate  (cytosol)

392. UDPgalactose pyrophosphohydrolase, EC 3.6.1.45
   H2O + UDP-galactose -> UMP + D-Galactose 1-phosphate  (cytosol)

393. UDP-D-glucuronate pyrophosphohydrolase (periplasm), EC 3.6.1.45
   H2O + UDPglucuronate -> UMP + D-Glucuronate 1-phosphate  (cytosol)

394. 1,4-alpha-glucan branching enzyme, EC 2.4.1.18
   Amylose <-> Glycogen  (cytosol)

395. cpd00155 phosphorylase, EC 2.4.1.1
   Phosphate + H+ + Glycogen <-> Glucose-1-phosphate + glycogen(n-1)  (cytosol)

396. glycogen phosphorylase, EC 2.4.1.1
   Phosphate + H+ + branching glycogen <-> Glucose-1-phosphate + glycogen(n-1)branch  (cytosol)

397. glycogen synthase (ADPGlc), EC 2.4.1.21
   ADPglucose + glycogen(n-1) <-> ADP + Glycogen  (cytosol)

398. 1,4-alpha-glucan branching enzyme (glycogen -> bglycogen), EC 2.4.1.18
   Glycogen <-> branching glycogen  (cytosol)

399. glutamate-5-semialdehyde dehydrogenase, EC 1.2.1.41
   NADH + L-Glutamyl 5-phosphate <-> NAD + Phosphate + L-Glutamate5-semialdehyde  (cytosol)

400. 3-hydroxyacyl-CoA dehydratase (3-hydroxyhexacosyl-CoA), peroxisomal, EC 4.2.1.17
   H2O + trans-Hexacos-2-enoyl-CoA <-> (S)-3-Hydroxyhexacosyl-CoA  (cytosol)

401. biotin synthase, EC 2.8.1.6
   S + Dethiobiotin -> 2 H+ + BIOT  (cytosol)

402. mevalonate kinase (gtp), EC 2.7.1.36
   GTP + Mevalonic acid -> GDP + 5-phosphomevalonate  (cytosol)

403. dihydroxy-acid dehydratase (2,3-dihydroxy-3-methylpentanoate), EC 4.2.1.9
   2,3-Dihydroxy-3-methylvalerate -> H2O + (R)-2-Oxo-3-methylpentanoate  (cytosol)

404. alpha-amylase, EC 3.2.1.1
   Starch <-> Dextrin  (cytosol)

405. alpha-N-arabinofuranosidase, EC 3.2.1.55
   2 H2O + Arabinan <-> 3 L-Arabinose  (cytosol)

406. xylan 1,4-beta-xylosidase, EC 3.2.1.37
   H2O + 1,4-beta-D-Xylan <-> Xylose  (cytosol)

407. dCMP deaminase (CMP), EC 3.5.4.12
   H2O + CMP + H+ -> NH3 + UMP  (cytosol)

408. NAD kinase (GTP), EC 2.7.1.23
   NAD + GTP -> NADP + GDP  (cytosol)

409. NAD kinase (dGTP), EC 2.7.1.23
   NAD + dGTP -> NADP + dGDP  (cytosol)

410. NAD kinase (dTTP), EC 2.7.1.23
   NAD + TTP -> NADP + dTDP  (cytosol)

411. cob(I)alamin adenosyltransferase, EC 2.5.1.17
   H2O + ATP + Cbl <-> Phosphate + PPi + Calomide  (cytosol)

412. Phosphatidylglycerol phosphate phosphatase (Ecoli), EC 3.1.3.27
   H2O + Phosphatidylglycerophosphate -> Phosphate + H+ + Phospatidylglycerol (Ecoli)  (cytosol)

413. CDP-glycerol:poly(glycerophosphate) glycerophosphotransferase, EC 2.7.8.12
   45 CDPglycerol + N-Acetyl-beta-D-mannosaminyl-1,4-N-acetyl-D- glucosaminyldiphosphoundecaprenol -> 45 CMP + Prenol-45n teichoic acid  (cytosol)

414. isoheptadecanoyl-phosphatidylserine decarboxylase, EC 4.1.1.65
   CO2 + Diisoheptadecanoylphosphatidylethanolamine -> 2 H+ + Diisoheptadecanoylphosphatidylserine  (cytosol)

415. anteisoheptadecanoyl-phosphatidylserine decarboxylase, EC 4.1.1.65
   CO2 + Dianteisoheptadecanoylphosphatidylethanolamine -> 2 H+ + Dianteisoheptadecanoylphosphatidylserine  (cytosol)

416. isotetradecanoyl-phosphatidylserine decarboxylase, EC 4.1.1.65
   CO2 + Diisotetradecanoylphosphatidylethanolamine -> 2 H+ + Diisotetradecanoylphosphatidylserine  (cytosol)

417. isopentadecanoyl-phosphatidylserine decarboxylase, EC 4.1.1.65
   CO2 + Diisopentadecanoylphosphatidylethanolamine -> 2 H+ + Diisopentadecanoylphosphatidylserine  (cytosol)

418. anteisopentadecanoyl-phosphatidylserine decarboxylase, EC 4.1.1.65
   CO2 + Dianteisopentadecanoylphosphatidylethanolamine -> 2 H+ + Dianteisopentadecanoylphosphatidylserine  (cytosol)

419. isohexadecanoyl-phosphatidylserine decarboxylase, EC 4.1.1.65
   CO2 + Diisohexadecanoylphosphatidylethanolamine -> 2 H+ + Diisohexadecanoylphosphatidylserine  (cytosol)

420. palmitoyl-lipoteichoic acid synthesis (n=24), linked, unsubstituted, EC 2.7.8.12
   24 CDPglycerol + Diglucosyl-1,2 dipalmitoylglycerol -> 24 CMP + Palmitoyllipoteichoic acid (n=24), linked, unsubstituted  (cytosol)

421. myristoyl-lipoteichoic acid synthesis (n=24), linked, unsubstituted, EC 2.7.8.12
   24 CDPglycerol + Diglucosyl-1,2 dimyristoylglycerol -> 24 CMP + Myristoyllipoteichoic acid (n=24), linked, unsubstituted  (cytosol)

422. stearoyl-lipoteichoic acid synthesis (n=24), linked, unsubstituted, EC 2.7.8.12
   24 CDPglycerol + Diglucosyl-1,2 distearoylglycerol -> 24 CMP + Stearoyllipoteichoic acid (n=24), linked, unsubstituted  (cytosol)

423. isoheptadecanoyl-lipoteichoic acid synthesis (n=24), linked, unsubstituted, EC 2.7.8.12
   24 CDPglycerol + Diglucosyl-1,2 diisoheptadecanoylglycerol -> 24 CMP + Isoheptadecanoyllipoteichoic acid (n=24), linked, unsubstituted  (cytosol)

424. anteisoheptadecanoyl-lipoteichoic acid synthesis (n=24), linked, unsubstituted, EC 2.7.8.12
   24 CDPglycerol + Diglucosyl-1,2 dianteisoheptadecanoylglycerol -> 24 CMP + Anteisoheptadecanoyllipoteichoic acid (n=24), linked, unsubstituted  (cytosol)

425. isotetradecanoyl-lipoteichoic acid synthesis (n=24), linked, unsubstituted, EC 2.7.8.12
   24 CDPglycerol + Diglucosyl-1,2 diisotetradecanoylglycerol -> 24 CMP + Isotetradecanoyllipoteichoic acid (n=24), linked, unsubstituted  (cytosol)

426. isopentadecanoyl-lipoteichoic acid synthesis (n=24), linked, unsubstituted, EC 2.7.8.12
   24 CDPglycerol + Diglucosyl-1,2 diisopentadecanoylglycerol -> 24 CMP + Isopentadecanoyllipoteichoic acid (n=24), linked, unsubstituted  (cytosol)

427. anteisopentadecanoyl-lipoteichoic acid synthesis (n=24), linked, unsubstituted, EC 2.7.8.12
   24 CDPglycerol + Diglucosyl-1,2 dianteisopentadecanoylglycerol -> 24 CMP + Anteisopentadecanoyllipoteichoic acid (n=24), linked, unsubstituted  (cytosol)

428. isohexadecanoyl-lipoteichoic acid synthesis (n=24), linked, unsubstituted, EC 2.7.8.12
   24 CDPglycerol + Diglucosyl-1,2 diisohexadecanoylglycerol -> 24 CMP + Isohexadecanoyllipoteichoic acid (n=24), linked, unsubstituted  (cytosol)

429. Ferrochelatase
   Protoporphyrin + Iron(II) mycobactin T <-> Heme + 2 H+ + mycobactin T  (cytosol)

430. ferrochelatase
   Fe2+ + Protoporphyrin <-> Heme + 2 H+  (cytosol)

431. Mycobactin Fe transfer
   Iron(II) mycobactin T <-> Fe2+ + mycobactin T  (cytosol)

432. 3-dehydroquinate dehydratase
   5-Dehydroquinate -> H2O + 5-Dehydroshikimate  (cytosol)

433. Shikimate:NADP+ 5-oxidoreductase, EC 1.1.1.25
   NADPH + H+ + 5-Dehydroshikimate -> NADP + Shikimate  (cytosol)

434. S-Adenosyl-L-methionine:tRNA (uracil-5-)-methyltransferase, EC 2.1.1.35
   S-Adenosyl-L-methionine + tRNA uridine -> S-Adenosyl-homocysteine + H+ + tRNA containing thymine  (cytosol)

435. S-Adenosyl-L-methionine:tRNA (guanine-N1-)-methyltransferase, EC 2.1.1.31
   S-Adenosyl-L-methionine + tRNA guanine -> S-Adenosyl-homocysteine + H+ + tRNA containing N1-methylguanine  (cytosol)

436. S-Adenosyl-L-methionine:tRNA (guanine-N7-)-methyltransferase, EC 2.1.1.33
   S-Adenosyl-L-methionine + tRNA guanine -> S-Adenosyl-homocysteine + tRNA containing N7-methylguanine  (cytosol)

437. rxn11599, EC 3.5.2.6
   H2O + Penicillin G -> H+ + Benzylpenicilloic acid  (cytosol)

438. S-Adenosyl-L-methionine:tRNA (uracil-5-)-methyltransferase, EC 2.1.1.35
   S-Adenosyl-L-methionine + tRNA UpsiC -> S-Adenosyl-homocysteine + H+ + tRNA TpsiC  (cytosol)

439. adenine phosphoribosyltransferase, EC 2.4.2.7
   PPi + AICAR <-> PRPP + C04051  (cytosol)

440. Gly-Cys aminopeptidase, EC 3.4.11.2
   H2O + Gly-Cys -> Glycine + L-Cysteine  (cytosol)

441. Gly-Leu aminopeptidase, EC 3.4.11.2
   H2O + Gly-Leu -> Glycine + L-Leucine  (cytosol)

442. Gly-Phe aminopeptidase, EC 3.4.11.2
   H2O + Gly-Phe -> Glycine + L-Phenylalanine  (cytosol)

443. Gly-Try aminopeptidase, EC 3.4.11.2
   H2O + Gly-Tyr -> Glycine + L-Tyrosine  (cytosol)

444. 3-Hydroxybutyryl-CoA-hydratase
   H2O + Crotonyl-CoA <-> 3-Hydroxybutyryl-CoA  (cytosol)

445. 3-Hydroxybutyryl-CoA-reductase
   NAD + 3-Hydroxybutyryl-CoA <-> NADH + H+ + Acetoacetyl-CoA  (cytosol)

446. ferredoxin-NADP reductase, EC 1.18.1.2
   NADP + H+ + ferrodoxin (reduced form 4:2) <-> NADPH + ferrodoxin (oxidized form 4:2)  (cytosol)

447. Spermidine dehydrogenase
   4-Aminobutanal + 1,3-Propanediamine + FADH2 -> H2O + FAD + Spermidine  (cytosol)

448. Peptidoglycan subunit synthesis
   2 Undecaprenyl-diphospho-N-acetylmuramoyl--N-acetylglucosamine-L-ala-D-glu-meso-2-6-diaminopimeloyl-D-ala-D-ala -> 2 H+ + 2 Bactoprenyl diphosphate + two linked disacharide pentapeptide murein units (uncrosslinked, middle of chain)  (cytosol)

449. ATP:N-acetyl-D-hexosamine 1-phosphotransferase, EC 2.7.1.162
   ATP + N-Acetyl-D-hexosamine <-> ADP + N-Acetyl-alpha-D-hexosamine 1-phosphate  (cytosol)

450. [enzyme]-S-sulfanylcysteine:tRNA-uridine sulfurtransferase(ATP-hydrolysing), EC 2.8.1.4
   ATP + tRNA uridine + C15812 <-> PPi + AMP + C15811 + tRNA containing s2U  (cytosol)

451. D-gluconate:NADP+ 2-oxidoreductase, EC 1.1.1.215
   NADPH + H+ + 2-Keto-D-gluconic acid -> NADP + GLCN  (cytosol)

452. Methanol:5-hydroxybenzimidazolylcobamide Co-methyltransferase, EC 2.1.1.90
   H+ + Methanol + 5-Hydroxybenzimidazolylcobamide <-> H2O + Co-Methyl-Co-5-hydroxybenzimidazolylcob(I)amide  (cytosol)

453. ATP:[protein]-L-tyrosine O-phosphotransferase (receptor-type), EC 2.7.10.1, 2.7.10.2, 2.7.12.1, 2.7.12.2
   ATP + Protein tyrosine -> ADP + Protein tyrosine phosphate  (cytosol)

454. Protein-tyrosine-phosphate phosphohydrolase, EC 3.1.3.48
   H2O + Protein tyrosine phosphate -> Phosphate + H+ + Protein tyrosine  (cytosol)

455. S-Adenosyl-L-methionine:protein-L-glutamate O-methyltransferase, EC 2.1.1.80
   S-Adenosyl-L-methionine + Protein glutamate -> S-Adenosyl-homocysteine + Protein glutamate methyl ester  (cytosol)

456. Protein-L-glutamate-O4-methyl-ester acylhydrolase, EC 3.1.1.61
   H2O + Protein glutamate methyl ester <-> H+ + Methanol + Protein glutamate  (cytosol)

457. Methanol:5-hydroxybenzimidazolylcobamide Co-methyltransferase, EC 2.1.1.90
   H+ + Methanol + 5-Hydroxybenzimidazolylcob(I)amide <-> H2O + Co-Methyl-Co-5-hydroxybenzimidazolylcobamide  (cytosol)